519441.6 (emmamglass/PATHGENN), a genome-scale metabolic model of Streptobacillus moniliformis DSM 12112: subsystems with one or two reactions
The model file names no subsystems; reactions are grouped by the subsystem or pathway that their identifiers have in BiGG, VMH, KEGG or MetaCyc, so a group may be only a fragment of its pathway.
Gene identifiers with a prefix, such as smf:Smon_1218, appear to be sequence matches in KEGG and can belong to other species.

pyruvate fermentation to acetate and lactate I
1. Pyruvate Dehydrogenase (rxn30418_c), EC 1.2.1.-, 1.2.1.M10, 1.2.4.1
   CoA + NAD + Pyruvate <-> NADH + Acetyl-CoA + CO2  (cytosol)
   Genes: smf:Smon_1218 or smf:Smon_1217 or smf:Smon_1216 or smf:Smon_1215

D-Alanine metabolism
1. ALAR (rxn38030_c), EC 5.1.1.1
   L-Alanine <-> D-Alanine  (cytosol)
   Genes: smf:Smon_0933
2. ALAALAr (rxn38070_c), EC 6.3.2.4
   2 D-Alanine + ATP -> Ala-Ala + ADP + Phosphate + H+  (cytosol)
   Genes: smf:Smon_1078 or gme:Gmet_0415

Limonene and pinene degradation
1. 4-isopropenyl-7-methyloxepan-2-one lactonohydrolase (rxn14136_c), EC 3.1.1.83
   (4S,7R)-4-Isopropenyl-7-methyl-2-oxo-oxepanone + H2O -> (3S)-6-Hydroxy-3-isopropenyl-heptanoate + H+  (cytosol)
   Genes: dol:Dole_0854 or smf:Smon_0084 or pbr:PB2503_06407 or smf:Smon_1056 or seq:SZO_15360 or sequ:Q426_07040

Caprolactam degradation
1. epsilon-Caprolactone lactonohydrolase (rxn02663_c), EC 3.1.1.-, 3.1.1.17
   2-Oxepanone + H2O -> 6-Hydroxyhexanoate + H+  (cytosol)
   Genes: dol:Dole_0854 or smf:Smon_0084 or pbr:PB2503_06407 or smf:Smon_1056 or seq:SZO_15360 or sequ:Q426_07040
2. N-cyclohexylformamide hydro-lyase (rxn04023_c), EC 4.2.1.103
   N-Cyclohexylformamide + H+ <-> Cyclohexyl isocyanide + H2O  (cytosol)
   Genes: cpat:CLPA_c04270

Ascorbate and aldarate metabolism
1. rxn07486 (rxn07486_c), EC 2.7.1.69
   L-Ascorbate + Protein N-pros-phosphohistidine <-> L-Ascorbate 6-phosphate + Protein histidine  (cytosol)
   Genes: smf:Smon_1322 or smf:Smon_1323 or bcir:C2I06_15950 or smf:Smon_0209 or blh:BaLi_c05120 or cck:Ccar_06570 or smf:Smon_1149 or smf:Smon_1148 or smf:Smon_1321 or smf:Smon_1150
2. L-ascorbate 6-phosphate lactonase (rxn07492_c), EC 3.1.1.-
   H2O + L-Ascorbate 6-phosphate <-> 3-keto-L-gulonate-6-phosphate  (cytosol)
   Genes: smf:Smon_1324

Aminoacyl-tRNA biosynthesis
1. Glu-Trna(Gln):L-Glutamine Amido-Ligase(Adp-Forming) (rxn10534_c), EC 6.3.5.7
   L-Glutamine + Glu-tRNA(Gln) + H2O + ATP <-> Gln-tRNA(Gln) + ADP + Phosphate + L-Glutamate + H+  (cytosol)
   Genes: ere:EUBREC_1168 or smf:Smon_0367 or smf:Smon_0368 or smf:Smon_0369
2. Asp-tRNA(Asn):L-glutamine amido-ligase (ADP-forming) (rxn11595_c), EC 6.3.5.6
   Asn-tRNA(Asn) + ADP + Phosphate + L-Glutamate + 2 H+ <-> Asp-tRNA(Asn) + H2O + ATP + L-Glutamine  (cytosol)
   Genes: ere:EUBREC_1168 or smf:Smon_0367 or smf:Smon_0368 or smf:Smon_0369

Cyanoamino acid metabolism
1. (R)-Prunasin beta-D-glucohydrolase (rxn15343_c), EC 3.2.1.118
   H2O + (R)-Prunasin <-> Mandelonitrile + ALPHA-D-GLUCOSE  (cytosol)
   Genes: noa:BKM31_32915
2. amygdalin beta-glucosidase (rxn15387_c), EC 3.2.1.117
   (R)-Prunasin + ALPHA-D-GLUCOSE <-> (R)-Amygdalin + H2O  (cytosol)
   Genes: noa:BKM31_32915

Phenylpropanoid biosynthesis
1. Beta-D-Glucosyl-2-Coumarinate Glucohydrolase (rxn33569_c), EC 3.2.1.21
   beta-D-Glucosyl-2-coumarinate + H2O <-> 2-Coumarinate + beta-D-Glucose  (cytosol)
   Genes: noa:BKM31_32915
2. S-Adenosyl-L-Methionine:Caffeoyl-Coa 3-O-Methyltransferase (rxn33703_c), EC 2.1.1.104
   5-Hydroxyferuloyl-CoA + S-Adenosyl-L-methionine <-> Sinapoyl-CoA + S-Adenosyl-homocysteine + H+  (cytosol)
   Genes: fnu:FN0314

molybdenum cofactor biosynthesis
1. Adenylyl-Molybdopterin:Molybdate Molybdate Transferase (Amp-Forming) (rxn16583_c), EC 2.10.1.1
   Molybdate + 5'-O-{[({[(5aR,8R,9aR)-2-amino-4-oxo-6-sulfanyl-7-sulfido-3,5,5a,8,9a,10-hexahydro-4H-pyrano[3,2-g]pteridin-8-yl]methoxy}phosphinato)oxy]phosphinato}adenosine + H+ <-> Mo-molybdopterin + H2O + AMP  (cytosol)
   Genes: iva:Isova_2221 or aai:AARI_04680

Chloroalkane and chloroalkene degradation
1. cis-3-Chloro-2-propene-1-ol:NAD+ oxidoreductase (rxn14089_c), EC 1.1.1.1
   cis-3-Chloro-2-propene-1-ol + NAD <-> cis-3-Chloroallyl aldehyde + NADH + H+  (cytosol)
   Genes: smf:Smon_1052 or smf:Smon_0562

Naphthalene degradation
1. Alcohol:Nad+ Oxidoreductase (rxn31891_c), EC 1.1.1.1
   (2-Naphthyl)methanol + NAD <-> 2-Naphthaldehyde + NADH + H+  (cytosol)
   Genes: smf:Smon_1052 or smf:Smon_0562
2. 1-Hydroxymethylnaphthalene:Nad+ Oxidoreductase (rxn04726_c), EC 1.1.1.1
   1-Naphthalenemethanol + NAD <-> 1-Naphthaldehyde + NADH + H+  (cytosol)
   Genes: smf:Smon_1052 or smf:Smon_0562

Fatty Acid Degradation
1. primary_alcohol:NAD+ oxidoreductase (rxn05871_c), EC 1.1.1.1, 1.1.1.71
   1-Alcohol + NAD <-> RCHO + NADH + H+  (cytosol)
   Genes: smf:Smon_1052 or smf:Smon_0562
2. Acetyl-Coa C-Acyltransferase, Putative / 3-Ketoacyl-Coa Thiolase, Putative (rxn31210_c), EC 2.3.1.9
   2 Acetyl-CoA <-> Acetoacetyl-CoA + CoA  (cytosol)
   Genes: smf:Smon_1292

Tyrosine metabolism
1. 3,4-Dihydroxyphenylglycolaldehyde Reductase (rxn38318_c), EC 1.1.1.1
   3,4-Dihydroxymandelaldehyde + NADH + H+ <-> 3,4-Dihydroxyphenylethyleneglycol + NAD  (cytosol)
   Genes: smf:Smon_1052 or smf:Smon_0562
2. L-Tyrosine Phenol-Lyase (Deaminating; Pyruvate-Forming) (rxn00521_c), EC 4.1.99.2
   H2O + L-Tyrosine -> Phenol + NH3 + Pyruvate  (cytosol)

Butanoate metabolism
1. butanal dehydrogenase (rxn34627_c), EC 1.2.1.10, 1.2.1.57, 1.2.1.87
   Butanal + NAD + CoA <-> Butyryl-CoA + NADH + H+  (cytosol)
   Genes: smf:Smon_1052

Styrene degradation
1. Acrylamidase (rxn38278_c), EC 3.5.1.4
   Acrylamide + H2O -> Acrylate + NH3  (cytosol)
   Genes: lagg:B0E33_10030 or smf:Smon_0612

Streptomycin biosynthesis
1. Hexokinase (rxn34232_c), EC 2.7.1.1, 2.7.1.2
   ATP + D-Glucose <-> D-glucose-6-phosphate + ADP + H+  (cytosol)
   Genes: fmo:C4N19_01680 or smf:Smon_0037 or myl:C3E77_01360 or smf:Smon_0799 or psyo:PB01_10045 or miu:ABE85_02535 or jag:GJA_2998

glycerol degradation V
1. Phosphoenolpyruvate:glycerone phosphotransferase (rxn00745_c), EC 2.7.1.121
   Glycerone + Phosphoenolpyruvate -> Pyruvate + Glycerone-phosphate  (cytosol)
   Genes: smf:Smon_0850 or agf:ET445_12640 or pfq:QQ39_02940 or arca:HC352_05765

Biosynthesis of ansamycins
1. 1-deoxy-1-imino-D-erythrose 4-phosphate synthase (rxn38499_c), EC 2.2.1.1
   Aminofructose 6-phosphate + ribose-5-phosphate <-> Iminoerythrose 4-phosphate + Sedoheptulose7-phosphate  (cytosol)
   Genes: apv:Apar_0129 or smf:Smon_1381 or smf:Smon_1382 or smf:Smon_1146 or smf:Smon_1147

Sphingolipid metabolism
1. Sulfatide sulfohydrolase (rxn06798_c), EC 3.1.6.1, 3.1.6.8
   Sulfatide + H2O <-> Sulfate + Cerebroside + H+  (cytosol)
   Genes: vir:X953_15095
2. Acylneuraminyl hydrolase (rxn15443_c), EC 3.2.1.18
   5-acetamido-3,5-dideoxy-D-glycero-beta-D-galacto-non-2-ulopyranosonate + Cerebroside <-> GM4 + H2O  (cytosol)
   Genes: smf:Smon_1211 or smf:Smon_0005

Steroid hormone biosynthesis
1. Estrone 3-sulfate sulfohydrolase (rxn02798_c), EC 3.1.6.1, 3.1.6.2
   Estrone 3-sulfate + H2O -> Estrone + Sulfate + H+  (cytosol)
   Genes: vir:X953_15095

Butirosin and neomycin biosynthesis
1. FMNH2:NAD+ oxidoreductase (rxn03974_c), EC 1.5.1.-, 1.5.1.29, 1.5.1.39
   FMNH2 + NAD <-> FMN + NADH + H+  (cytosol)
   Genes: smf:Smon_1230
2. FMN reductase (rxn13939_c), EC 1.5.1.-, 1.5.1.29, 1.5.1.38
   NADPH + FMN + H+ <-> NADP + FMNH2  (cytosol)
   Genes: smf:Smon_1230

Fluorobenzoate degradation
1. 5-fluoromuconolactone lactonohydrolase (rxn07908_c), EC 3.1.1.45
   5-Fluoromuconolactone + H2O <-> F- + 2 H+ + Maleylacetate  (cytosol)
   Genes: bop:AXW83_24190
2. 4-fluoromuconolactone lactonohydrolase (rxn07909_c), EC 3.1.1.45
   4-Fluoromuconolactone + H2O <-> 2 H+ + F- + Maleylacetate  (cytosol)
   Genes: bop:AXW83_24190

Taurine and hypotaurine metabolism
1. Acetyl-Coa:Phosphate Acetyltransferase (rxn34298_c), EC 2.3.1.8
   Phosphate + Acetyl-CoA <-> Acetylphosphate + CoA  (cytosol)
   Genes: smf:Smon_0076
2. Acetate Kinase (Ec:2.7.2.1) (rxn34299_c), EC 2.7.2.15
   Acetate + ATP <-> ADP + Acetylphosphate  (cytosol)
   Genes: smf:Smon_0077 or smf:Smon_0797

Lipopolysaccharide biosynthesis
1. Udp-2,3-Bis(3-Hydroxytetradecanoyl)Glucosamine:2,3-Bis-(3-Hydroxytetradecanoyl)-Alpha-D-Glucosaminyl-1-Phosphate 2,3-Bis(3-Hydroxytetradecanoyl)-Glucosaminyltransferase (rxn03159_c), EC 2.4.1.182
   UDP-2,3-bis(3-hydroxytetradecanoyl)glucosamine + Lipid X <-> Lipid A disaccharide + UDP  (cytosol)
   Genes: bacc:BRDCF_p905

Biosynthesis of unsaturated fatty acids
1. rxn07573 (rxn07573_c), EC 1.1.1.-
   3-Oxostearoyl-CoA + NADPH + H+ <-> 3-Hydroxystearoyl-CoA + NADP  (cytosol)
   Genes: dwd:DSCW_59070

Metabolism of xenobiotics by cytochrome P450
1. Trichloroethanol:NAD+ oxidoreductase (rxn32682_c), EC 1.1.1.1
   Chloral hydrate + NADH + H+ <-> Trichloroethanol + H2O + NAD  (cytosol)
   Genes: smf:Smon_0562

Retinol metabolism
1. Retinol Dehydrogenase (rxn32074_c), EC 1.1.1.1, 1.1.1.105
   Retinol + NAD <-> Retinal + NADH + H+  (cytosol)
   Genes: smf:Smon_0562

Lipoic acid metabolism
1. ATP:lipoate adenylyltransferase (rxn15699_c), EC 2.7.7.63
   (R)-Lipoic acid + ATP -> PPi + Lipoyl-AMP  (cytosol)
   Genes: smf:Smon_1213
2. rxn07585 (rxn07585_c), EC 2.7.7.63
   Lipoyl-AMP + Apoprotein <-> Protein N6-(lipoyl)lysine + AMP + 2 H+  (cytosol)
   Genes: smf:Smon_1213

Glycerolipid metabolism
1. Monoacylglycerol Acylhydrolase (rxn15667_c), EC 3.1.1.23, 3.1.1.79
   Glyceride + H2O <-> Glycerol + Carboxylic acid + H+  (cytosol)
   Genes: cck:Ccar_06355
2. ATP:1,2-diacylglycerol 3-phosphotransferase (rxn06139_c), EC 2.7.1.107
   1,2-Diacyl-sn-glycerol + ATP <-> 1,2-diacyl-sn-glycerol 3-phosphate + ADP + H+  (cytosol)
   Genes: apr:Apre_0330 or smf:Smon_0531

Fatty acid elongation
1. Acetyl-Coa C-Acyltransferase, Putative / 3-Ketoacyl-Coa Thiolase, Putative (rxn19980_c), EC 2.3.1.16, 2.3.1.9
   Acetyl-CoA + Butyryl-CoA <-> 3-Oxohexanoyl-CoA + CoA  (cytosol)
   Genes: smf:Smon_1292

Synthesis and degradation of ketone bodies
1. Hydroxymethylglutaryl Coa Synthase, Mitochondrial (rxn30395_c), EC 2.3.3.10, 4.1.3.5
   H2O + Acetyl-CoA + Acetoacetyl-CoA -> CoA + H+ + HMG-CoA  (cytosol)
   Genes: smf:Smon_1291

superpathway of cytosolic glycolysis (plants), pyruvate dehydrogenase and TCA cycle
1. 2-Oxoglutarate dehydrogenase complex (rxn17745_c), EC 1.2.1.M9, 1.2.4.2, 1.8.1.4
   NAD + CoA + 2-Oxoglutarate <-> Succinyl-CoA + NADH + CO2  (cytosol)
   Genes: smf:Smon_1215

Biotin metabolism
1. Pimelyl-[Acyl-Carrier Protein] Methyl Ester Hydrolase (rxn16573_c), EC 3.1.1.85
   O-[S-(6-methoxycarbonylhexanoyl)pantetheine-4'-phosphoryl]-L-serine(1-) residue + H2O <-> 7-Hydroxy-7-oxoheptanoyl-[acyl-carrier protein] + Methanol  (cytosol)
   Genes: fgu:SD28_04415

Flavone and flavonol biosynthesis
1. beta-D-glucuronoside glucuronosohydrolase (rxn15725_c), EC 3.2.1.31
   Luteolin 7-O-[beta-D-glucuronosyl-(1->2)-beta-D-glucuronide]-4'-O-beta-D- glucuronide + H2O <-> Luteolin 7-O-beta-D-diglucuronide + beta-D-Glucuronic acid  (cytosol)
   Genes: smf:Smon_1310

Carbon fixation pathways in prokaryotes
1. Nadh-Dependent Fumarate Reductase (rxn27866_c), EC 1.3.1.6
   Succinate + NAD <-> NADH + H+ + Fumarate  (cytosol)
   Genes: hho:HydHO_0552

Vitamin B6 metabolism
1. O-Phospho-4-hydroxy-L-threonine phospho-lyase (adding water) (rxn03446_c), EC 4.2.3.1
   4-(Phosphonooxy)-threonine + H2O -> 4-Hydroxy-L-threonine + Phosphate  (cytosol)
   Genes: amt:Amet_3702

anaerobic aromatic compound degradation (Thauera aromatica)
1. phenol kinase (rxn20536_c)
   Phosphate + Phenol -> Phenylphosphate + H2O  (cytosol)

iron reduction and absorption
1. RXN-9458.ce (rxn25583_c)
   2 Fe2+ [extracellular] -> 2 Fe2+ [cytosol]

C4 photosynthetic carbon assimilation cycle, NAD-ME type
1. L-alanine transport via diffusion (extracellular to periplasm) (rxn08104_c)
   L-Alanine [extracellular] -> L-Alanine [cytosol]
2. L-aspartate transport via diffusion (extracellular to periplasm) (rxn08170_c)
   L-Aspartate [extracellular] -> L-Aspartate [cytosol]

long-chain fatty acid activation
1. Acyl-Coenzyme A Ligase (rxn05736_c), EC 6.2.1.3
   Myristic acid + ATP + CoA -> PPi + AMP + H+ + Myristoyl-CoA  (cytosol)